Generated by homology with MetaCyc database (JunGeng/Microbiota-D3), a genome-scale metabolic model of Bifidobacterium longum NCC2705: subsystems with one or two reactions (part 1 of 4)

- NAD+ + (S)-propane-1,2-diol <=> (S)-lactaldehyde + NADH + H+ in the system. L-1,2-propanediol oxidoreductase;L-lactaldehyde reductase (EC 1.1.1.77), encoded by NP_696824.1.
Subsystem: L-lactaldehyde degradation (anaerobic)

- (S)-lactate + NAD+ <=> NADH + H+ + pyruvate in the system. L-lactate dehydrogenase (EC 1.1.1.27), encoded by NP_695893.1 or NP_696472.1.
Subsystem: pyruvate fermentation to lactate

- beta-D-fructofuranose 6-phosphate + L-glutamine <=> D-Glucosamine phosphate + L-glutamate in the system. glutamine:fructose-6-phosphate amidotransferase;D-glucosamine-6-phosphate synthase;glutaminemdashfructose-6-phosphate transaminase;glucosamine:fructose-6-phosphate aminotransferase;L-glutaminemdashD-fructose-6-phosphate aminotransferase;glucosamine-fructose-6-phosphate aminotransferase (EC 2.6.1.16), encoded by NP_696344.1.
- D-Glucosamine phosphate <=> alpha-D-glucosamine 1-phosphate in the system. phosphoglucosamine mutase (EC 5.4.2.10), encoded by NP_696356.1.
Subsystem: CMP-legionaminate biosynthesis I

- D-glucose-6-phosphate <=> beta-D-fructofuranose 6-phosphate in the system. phosphohexose isomerase;phosphoglucose isomerase;glucose-6-phosphate isomerase;Glucose-6-phosphate isomerase;glucose 6-phosphate isomerase (EC 5.3.1.9), encoded by NP_695484.1.
- beta-D-fructofuranose 6-phosphate + L-glutamine <=> D-Glucosamine phosphate + L-glutamate in the system. glutamine:fructose-6-phosphate amidotransferase;D-glucosamine-6-phosphate synthase;glutaminemdashfructose-6-phosphate transaminase;glucosamine:fructose-6-phosphate aminotransferase;L-glutaminemdashD-fructose-6-phosphate aminotransferase;glucosamine-fructose-6-phosphate aminotransferase (EC 2.6.1.16), encoded by NP_696344.1.
Subsystem: UDP-N-acetyl-D-galactosamine biosynthesis III

- L-aspartate + oxygen => hydrogen peroxide + 2-iminosuccinate + H+ in the system. L-aspartate oxidase (EC 1.4.3.16), encoded by NP_696540.1.
- 2 H+ + 5-phospho-alpha-D-ribose 1-diphosphate + quinolinate => CO2 + beta-nicotinate D-ribonucleotide + diphosphate in the system. quinolinate phosphoribosyl transferase (decarboxylating);quinolinate phosphoribosyltransferase (decarboxylating);nicotinate-nucleotide pyrophosphorylase (EC 2.4.2.19), encoded by NP_696541.1.
Subsystem: nicotine biosynthesis

- L-aspartate + oxygen => hydrogen peroxide + 2-iminosuccinate + H+ in the system. L-aspartate oxidase (EC 1.4.3.16), encoded by NP_696540.1.
- 2 H+ + 5-phospho-alpha-D-ribose 1-diphosphate + quinolinate => CO2 + beta-nicotinate D-ribonucleotide + diphosphate in the system. quinolinate phosphoribosyl transferase (decarboxylating);quinolinate phosphoribosyltransferase (decarboxylating);nicotinate-nucleotide pyrophosphorylase (EC 2.4.2.19), encoded by NP_696541.1.
Subsystem: superpathway of nicotine biosynthesis

- NAD+ + (R)-2-hydroxyglutarate <=> 2-oxoglutarate + NADH + H+ in the system. 2-oxoglutarate reductase;2-oxoglutarate reductase ((R)-2-hydroxyglutarate-forming) (EC 1.1.1.399), encoded by NP_696477.1.
Subsystem: L-glutamate degradation V (via hydroxyglutarate)

- diphosphate + H2O => H+ + 2 phosphate in the system. inorganic pyrophosphatase;inorganic diphosphatase;diphosphate phosphatase (EC 3.6.1.1), encoded by NP_695589.1.
- adenine + 5-phospho-alpha-D-ribose 1-diphosphate => AMP + diphosphate in the system. adenine phosphoribosyltransferase (EC 2.4.2.7), encoded by NP_695912.1.
Subsystem: (aminomethyl)phosphonate degradation

- diphosphate + H2O => H+ + 2 phosphate in the system. inorganic pyrophosphatase;inorganic diphosphatase;diphosphate phosphatase (EC 3.6.1.1), encoded by NP_695589.1.
- adenine + 5-phospho-alpha-D-ribose 1-diphosphate => AMP + diphosphate in the system. adenine phosphoribosyltransferase (EC 2.4.2.7), encoded by NP_695912.1.
Subsystem: glyphosate degradation III

- IMP + NAD+ + H2O <=> NADH + H+ + XMP in the system. IMP dehydrogenase;inosine-5'-monophosphate dehydrogenase;inosine 5'-monophosphate dehydrogenase (EC 1.1.1.205), encoded by NP_696870.1.
Subsystem: inosine 5'-phosphate degradation

- hypoxanthine + 5-phospho-alpha-D-ribose 1-diphosphate => IMP + diphosphate in the system. hypoxanthine phosphoribosyltransferase (EC 2.4.2.8), encoded by NP_696832.1.
Subsystem: adenine and adenosine salvage III

- hypoxanthine + 5-phospho-alpha-D-ribose 1-diphosphate => IMP + diphosphate in the system. hypoxanthine phosphoribosyltransferase (EC 2.4.2.8), encoded by NP_696832.1.
- adenine + 5-phospho-alpha-D-ribose 1-diphosphate => AMP + diphosphate in the system. adenine phosphoribosyltransferase (EC 2.4.2.7), encoded by NP_695912.1.
Subsystem: adenine salvage

- ATP + bacimethrin => AMP + bacimethrin pyrophosphate + H+ in the system. bacimethrin diphosphokinase, encoded by NP_695342.1. PMID 24654570.
Subsystem: bacimethrin and bacimethrin pyrophosphate biosynthesis

- 5-methyltetrahydropteroyl tri-L-glutamate + L-homocysteine <=> tetrahydropteroyl tri-L-glutamate + L-methionine in the system. cobalamin-independent homocysteine transmethylase;cobalamin-independent methionine synthase;5-methyltetrahydropteroyltriglutamate:homocysteine S-methyltransferase;homocysteine methyltransferase (EC 2.1.1.14), encoded by NP_695977.1.
Subsystem: L-methionine biosynthesis II (plants)

- 5-methyltetrahydropteroyl tri-L-glutamate + L-homocysteine <=> tetrahydropteroyl tri-L-glutamate + L-methionine in the system. cobalamin-independent homocysteine transmethylase;cobalamin-independent methionine synthase;5-methyltetrahydropteroyltriglutamate:homocysteine S-methyltransferase;homocysteine methyltransferase (EC 2.1.1.14), encoded by NP_695977.1.
Subsystem: L-methionine biosynthesis III

- L-histidine => ammonium + urocanate in the system. histidase (EC 4.3.1.3), encoded by NP_696414.1.
Subsystem: L-histidine degradation I

- L-histidine => ammonium + urocanate in the system. histidase (EC 4.3.1.3), encoded by NP_696414.1.
Subsystem: L-histidine degradation II

- L-histidine => ammonium + urocanate in the system. histidase (EC 4.3.1.3), encoded by NP_696414.1.
- 5-10-METHENYL-THF-GLU-N + H2O <=> FORMYL-THF-GLU-N + H+ in the system. methenyl tetrahydrofolate cyclohydrolase;methenyltetrahydrofolate cyclohydrolase;5,10-methenyltetrahydrofolate 5-hydrolase (decyclizing);5,10-methenyl-tetrahydropteroyl-[gamma-Glu] 5-hydrolase (decyclizing) (EC 3.5.4.9), encoded by NP_696165.1.
Subsystem: L-histidine degradation III

- L-histidine => ammonium + urocanate in the system. histidase (EC 4.3.1.3), encoded by NP_696414.1.
Subsystem: L-histidine degradation VI

- (7,8-dihydropterin-6-yl)methyl diphosphate + 4-aminobenzoate => 7,8-dihydropteroate + diphosphate in the system. (2-amino-4-hydroxy-7,8-dihydropteridin-6-yl)methyl-diphosphate:4-aminobenzoate 2-amino-4-hydroxydihydropteridine-6-methenyltransferase;dihydropteroate synthase (EC 2.5.1.15), encoded by NP_696835.1.
Subsystem: tetrahydrofolate biosynthesis

- guanine + 5-phospho-alpha-D-ribose 1-diphosphate => GMP + diphosphate in the system. guanine phosphoribosyltransferase (EC 2.4.2.8), encoded by NP_696832.1.
Subsystem: guanine and guanosine salvage

- guanine + 5-phospho-alpha-D-ribose 1-diphosphate => GMP + diphosphate in the system. guanine phosphoribosyltransferase (EC 2.4.2.8), encoded by NP_696832.1.
Subsystem: guanine and guanosine salvage II

- GTP + H2O => 7,8-dihydroneopterin 3'-triphosphate + formate + H+ in the system. GTP cyclohydrolase;GTP cyclohydrolase I (EC 3.5.4.16), encoded by NP_696834.1.
Subsystem: 6-hydroxymethyl-dihydropterin diphosphate biosynthesis I

- GTP + H2O => 7,8-dihydroneopterin 3'-triphosphate + formate + H+ in the system. GTP cyclohydrolase;GTP cyclohydrolase I (EC 3.5.4.16), encoded by NP_696834.1.
Subsystem: 6-hydroxymethyl-dihydropterin diphosphate biosynthesis IV (Plasmodium)

- GTP + H2O => 7,8-dihydroneopterin 3'-triphosphate + formate + H+ in the system. GTP cyclohydrolase;GTP cyclohydrolase I (EC 3.5.4.16), encoded by NP_696834.1.
Subsystem: drosopterin and aurodrosopterin biosynthesis

- GTP + H2O => 7,8-dihydroneopterin 3'-triphosphate + formate + H+ in the system. GTP cyclohydrolase;GTP cyclohydrolase I (EC 3.5.4.16), encoded by NP_696834.1.
Subsystem: erythro-tetrahydrobiopterin biosynthesis I

- GTP + H2O => 7,8-dihydroneopterin 3'-triphosphate + formate + H+ in the system. GTP cyclohydrolase;GTP cyclohydrolase I (EC 3.5.4.16), encoded by NP_696834.1.
Subsystem: erythro-tetrahydrobiopterin biosynthesis II

- GTP + H2O => 7,8-dihydroneopterin 3'-triphosphate + formate + H+ in the system. GTP cyclohydrolase;GTP cyclohydrolase I (EC 3.5.4.16), encoded by NP_696834.1.
Subsystem: preQ0 biosynthesis

- GTP + H2O => 7,8-dihydroneopterin 3'-triphosphate + formate + H+ in the system. GTP cyclohydrolase;GTP cyclohydrolase I (EC 3.5.4.16), encoded by NP_696834.1.
Subsystem: tetrahydromonapterin biosynthesis

- GTP + H2O => 7,8-dihydroneopterin 3'-triphosphate + formate + H+ in the system. GTP cyclohydrolase;GTP cyclohydrolase I (EC 3.5.4.16), encoded by NP_696834.1.
Subsystem: threo-tetrahydrobiopterin biosynthesis

- dimethylallyl diphosphate + isopentenyl diphosphate => geranyl diphosphate + diphosphate in the system. geranyl pyrophosphate synthase;dimethylallyltransferase;geranylpyrophosphate synthase;geranyl diphosphate synthase;dimethylallyltranstransferase (EC 2.5.1.1), encoded by NP_696587.1.
Subsystem: (3R)-linalool biosynthesis

- dimethylallyl diphosphate + isopentenyl diphosphate => geranyl diphosphate + diphosphate in the system. geranyl pyrophosphate synthase;dimethylallyltransferase;geranylpyrophosphate synthase;geranyl diphosphate synthase;dimethylallyltranstransferase (EC 2.5.1.1), encoded by NP_696587.1.
Subsystem: (3S)-linalool biosynthesis

- dimethylallyl diphosphate + isopentenyl diphosphate => geranyl diphosphate + diphosphate in the system. geranyl pyrophosphate synthase;dimethylallyltransferase;geranylpyrophosphate synthase;geranyl diphosphate synthase;dimethylallyltranstransferase (EC 2.5.1.1), encoded by NP_696587.1.
- isopentenyl diphosphate + geranyl diphosphate => (2E,6E)-farnesyl diphosphate + diphosphate in the system. farnesyl diphosphate synthase;omega,E,E-farnesyl diphosphate synthase;farnesyl pyrophosphate synthase (EC 2.5.1.10), encoded by NP_696587.1.
Subsystem: all-trans-farnesol biosynthesis

- dimethylallyl diphosphate + isopentenyl diphosphate => geranyl diphosphate + diphosphate in the system. geranyl pyrophosphate synthase;dimethylallyltransferase;geranylpyrophosphate synthase;geranyl diphosphate synthase;dimethylallyltranstransferase (EC 2.5.1.1), encoded by NP_696587.1.
- isopentenyl diphosphate + geranyl diphosphate => (2E,6E)-farnesyl diphosphate + diphosphate in the system. farnesyl diphosphate synthase;omega,E,E-farnesyl diphosphate synthase;farnesyl pyrophosphate synthase (EC 2.5.1.10), encoded by NP_696587.1.
Subsystem: bisabolene biosynthesis (engineered)

- dimethylallyl diphosphate + isopentenyl diphosphate => geranyl diphosphate + diphosphate in the system. geranyl pyrophosphate synthase;dimethylallyltransferase;geranylpyrophosphate synthase;geranyl diphosphate synthase;dimethylallyltranstransferase (EC 2.5.1.1), encoded by NP_696587.1.
Subsystem: geranyl diphosphate biosynthesis

- dimethylallyl diphosphate + isopentenyl diphosphate => geranyl diphosphate + diphosphate in the system. geranyl pyrophosphate synthase;dimethylallyltransferase;geranylpyrophosphate synthase;geranyl diphosphate synthase;dimethylallyltranstransferase (EC 2.5.1.1), encoded by NP_696587.1.
Subsystem: ipsdienol biosynthesis

- dimethylallyl diphosphate + isopentenyl diphosphate => geranyl diphosphate + diphosphate in the system. geranyl pyrophosphate synthase;dimethylallyltransferase;geranylpyrophosphate synthase;geranyl diphosphate synthase;dimethylallyltranstransferase (EC 2.5.1.1), encoded by NP_696587.1.
Subsystem: linalool biosynthesis I

- dimethylallyl diphosphate + isopentenyl diphosphate => geranyl diphosphate + diphosphate in the system. geranyl pyrophosphate synthase;dimethylallyltransferase;geranylpyrophosphate synthase;geranyl diphosphate synthase;dimethylallyltranstransferase (EC 2.5.1.1), encoded by NP_696587.1.
- mono-trans,octa-cis-decaprenyl diphosphate + H2O => trans,octacis-decaprenyl phosphate + H+ + phosphate in the system. decaprenyl diphosphate phosphatase, encoded by NP_695903.1.
Subsystem: mono-trans, poly-cis decaprenyl phosphate biosynthesis

- dimethylallyl diphosphate + isopentenyl diphosphate => geranyl diphosphate + diphosphate in the system. geranyl pyrophosphate synthase;dimethylallyltransferase;geranylpyrophosphate synthase;geranyl diphosphate synthase;dimethylallyltranstransferase (EC 2.5.1.1), encoded by NP_696587.1.
- isopentenyl diphosphate + geranyl diphosphate => (2E,6E)-farnesyl diphosphate + diphosphate in the system. farnesyl diphosphate synthase;omega,E,E-farnesyl diphosphate synthase;farnesyl pyrophosphate synthase (EC 2.5.1.10), encoded by NP_696587.1.
Subsystem: trans, trans-farnesyl diphosphate biosynthesis

- dimethylallyl diphosphate + isopentenyl diphosphate => geranyl diphosphate + diphosphate in the system. geranyl pyrophosphate synthase;dimethylallyltransferase;geranylpyrophosphate synthase;geranyl diphosphate synthase;dimethylallyltranstransferase (EC 2.5.1.1), encoded by NP_696587.1.
Subsystem: viridicatumtoxin biosynthesis

- ATP + dGMP <=> ADP + dGDP in the system. dGMP kinase;deoxyguanylate kinase (EC 2.7.4.13, 2.7.4.12), encoded by NP_695300.1.
- ATP + dAMP => ADP + dADP in the system. dAMP kinase (EC 2.7.4.13, 2.7.4.11), encoded by NP_696754.1.
Subsystem: purine deoxyribonucleosides salvage

- 2,5-didehydro-D-gluconate + NADPH + H+ => 2-keto-L-gulonate + NADP+ in the system. 2,5-didehydrogluconate reductase (2-keto-L-gulonate forming);2,5-diketo-D-gluconate reductase (EC 1.1.1.346), encoded by NP_695461.1. PMID 3597405, 10427017, 9618487.
Subsystem: L-ascorbate biosynthesis VI (engineered pathway)

- 2,5-didehydro-D-gluconate + NADPH + H+ => 2-keto-L-gulonate + NADP+ in the system. 2,5-didehydrogluconate reductase (2-keto-L-gulonate forming);2,5-diketo-D-gluconate reductase (EC 1.1.1.346), encoded by NP_695461.1. PMID 3597405, 10427017, 9618487.
Subsystem: ketogluconate metabolism

- ethylene glycol + NAD+ <=> glycolaldehyde + NADH + H+ in the system. glycolaldehyde reductase (EC 1.1.1.77), encoded by NP_696824.1.
Subsystem: ethylene glycol degradation

- glycerone phosphate + NADH-P-OR-NOP + H+ => sn-glycerol 3-phosphate + NAD(P)+ in the system. glycerol-3-phosphate dehydrogenase (EC 1.1.1.94), encoded by NP_695549.1.
Subsystem: CDP-diacylglycerol biosynthesis I

- glycerone phosphate + NADH-P-OR-NOP + H+ => sn-glycerol 3-phosphate + NAD(P)+ in the system. glycerol-3-phosphate dehydrogenase (EC 1.1.1.94), encoded by NP_695549.1.
Subsystem: CDP-diacylglycerol biosynthesis II

- glycerone phosphate + NADH-P-OR-NOP + H+ => sn-glycerol 3-phosphate + NAD(P)+ in the system. glycerol-3-phosphate dehydrogenase (EC 1.1.1.94), encoded by NP_695549.1.
Subsystem: CDP-diacylglycerol biosynthesis III

- L-glutamate + NADP+ + H2O <=> 2-oxoglutarate + ammonium + NADPH + H+ in the system. glutamate dehydrogenase 1 (NADP-dependent);glutamate dehydrogenase 2 (NADP-dependent);glutamate dehydrogenase (NADP-dependent);L-glutamate:NADP+ oxidoreductase (deaminating) (EC 1.4.1.4), encoded by NP_695816.1.
Subsystem: L-glutamate biosynthesis III

- L-glutamate + NADP+ + H2O <=> 2-oxoglutarate + ammonium + NADPH + H+ in the system. glutamate dehydrogenase 1 (NADP-dependent);glutamate dehydrogenase 2 (NADP-dependent);glutamate dehydrogenase (NADP-dependent);L-glutamate:NADP+ oxidoreductase (deaminating) (EC 1.4.1.4), encoded by NP_695816.1.
Subsystem: nitrate reduction V (assimilatory)

- L-glutamate + NADP+ + H2O <=> 2-oxoglutarate + ammonium + NADPH + H+ in the system. glutamate dehydrogenase 1 (NADP-dependent);glutamate dehydrogenase 2 (NADP-dependent);glutamate dehydrogenase (NADP-dependent);L-glutamate:NADP+ oxidoreductase (deaminating) (EC 1.4.1.4), encoded by NP_695816.1.
Subsystem: nitrate reduction VI (assimilatory)

- ATP + L-cysteine + L-glutamate => ADP + gamma-L-glutamyl-L-cysteine + H+ + phosphate in the system. gamma-glutamylcysteine synthetase;glutamatemdashcysteine ligase;glutamate-cysteine ligase;glutamate--cysteine ligase (EC 6.3.2.2), encoded by NP_696902.1.
Subsystem: ergothioneine biosynthesis I (bacteria)

- ATP + L-cysteine + L-glutamate => ADP + gamma-L-glutamyl-L-cysteine + H+ + phosphate in the system. gamma-glutamylcysteine synthetase;glutamatemdashcysteine ligase;glutamate-cysteine ligase;glutamate--cysteine ligase (EC 6.3.2.2), encoded by NP_696902.1.
Subsystem: glutathione biosynthesis

- ATP + L-cysteine + L-glutamate => ADP + gamma-L-glutamyl-L-cysteine + H+ + phosphate in the system. gamma-glutamylcysteine synthetase;glutamatemdashcysteine ligase;glutamate-cysteine ligase;glutamate--cysteine ligase (EC 6.3.2.2), encoded by NP_696902.1.
Subsystem: homoglutathione biosynthesis

- 2-oxoglutarate + L-glutamine + NADH + H+ => 2 L-glutamate + NAD+ in the system. glutamate synthase (NADH-dependent) (EC 1.4.1.14), encoded by NP_696011.1 or NP_696012.1.
Subsystem: L-glutamate biosynthesis IV

- 2-oxoglutarate + L-glutamine + NADH + H+ => 2 L-glutamate + NAD+ in the system. glutamate synthase (NADH-dependent) (EC 1.4.1.14), encoded by NP_696011.1 or NP_696012.1.
Subsystem: ammonia assimilation cycle I

- alpha-D-glucosamine 6-phosphate + H2O <=> ammonium + beta-D-fructofuranose 6-phosphate in the system. glucosamine 6-phosphate isomerase;glucosamine-6-phosphate deaminase (EC 3.5.99.6), encoded by NP_696507.1.
Subsystem: N-acetylglucosamine degradation I

- alpha-D-glucosamine 6-phosphate + H2O <=> ammonium + beta-D-fructofuranose 6-phosphate in the system. glucosamine 6-phosphate isomerase;glucosamine-6-phosphate deaminase (EC 3.5.99.6), encoded by NP_696507.1.
Subsystem: chitin degradation I (archaea)

- alpha-D-glucosamine 6-phosphate + H2O <=> ammonium + beta-D-fructofuranose 6-phosphate in the system. glucosamine 6-phosphate isomerase;glucosamine-6-phosphate deaminase (EC 3.5.99.6), encoded by NP_696507.1.
Subsystem: chitin derivatives degradation

- ATP + D-Glucose => ADP + D-glucose-6-phosphate + H+ in the system. glucokinase;alpha-D-glucopyranose 6-kinase;ATP:D-glucose 6-phosphotransferase;hexokinase (EC 2.7.1.1, 2.7.1.2), encoded by NP_696504.1 or NP_696505.1 or NP_696841.1 or NP_696843.1.
- alpha-D-glucopyranose 1-phosphate <=> D-glucose-6-phosphate in the system. phosphoglucomutase;alpha-phosphoglucomutase (EC 5.4.2.2), encoded by NP_696782.1.
Subsystem: GDP-glucose biosynthesis

- ATP + D-Glucose => ADP + D-glucose-6-phosphate + H+ in the system. glucokinase;alpha-D-glucopyranose 6-kinase;ATP:D-glucose 6-phosphotransferase;hexokinase (EC 2.7.1.1, 2.7.1.2), encoded by NP_696504.1 or NP_696505.1 or NP_696841.1 or NP_696843.1.
- alpha-D-glucopyranose 1-phosphate <=> D-glucose-6-phosphate in the system. phosphoglucomutase;alpha-phosphoglucomutase (EC 5.4.2.2), encoded by NP_696782.1.
Subsystem: glucose and glucose-1-phosphate degradation

- ATP + D-Glucose => ADP + D-glucose-6-phosphate + H+ in the system. glucokinase;alpha-D-glucopyranose 6-kinase;ATP:D-glucose 6-phosphotransferase;hexokinase (EC 2.7.1.1, 2.7.1.2), encoded by NP_696504.1 or NP_696505.1 or NP_696841.1 or NP_696843.1.
- D-glucose-6-phosphate <=> beta-D-fructofuranose 6-phosphate in the system. phosphohexose isomerase;phosphoglucose isomerase;glucose-6-phosphate isomerase;Glucose-6-phosphate isomerase;glucose 6-phosphate isomerase (EC 5.3.1.9), encoded by NP_695484.1.
Subsystem: sucrose degradation III (sucrose invertase)

- alpha,alpha-trehalose 6-phosphate + H2O => D-glucose-6-phosphate + D-Glucose in the system. trehalose-6-phosphate hydrolase (EC 3.2.1.93), encoded by NP_695720.1 or NP_696682.1.
- ATP + D-Glucose => ADP + D-glucose-6-phosphate + H+ in the system. glucokinase;alpha-D-glucopyranose 6-kinase;ATP:D-glucose 6-phosphotransferase;hexokinase (EC 2.7.1.1, 2.7.1.2), encoded by NP_696504.1 or NP_696505.1 or NP_696841.1 or NP_696843.1.
Subsystem: trehalose degradation I (low osmolarity)

- ATP + D-Glucose => ADP + D-glucose-6-phosphate + H+ in the system. glucokinase;alpha-D-glucopyranose 6-kinase;ATP:D-glucose 6-phosphotransferase;hexokinase (EC 2.7.1.1, 2.7.1.2), encoded by NP_696504.1 or NP_696505.1 or NP_696841.1 or NP_696843.1.
Subsystem: trehalose degradation II (cytosolic)

- ATP + D-Glucose => ADP + D-glucose-6-phosphate + H+ in the system. glucokinase;alpha-D-glucopyranose 6-kinase;ATP:D-glucose 6-phosphotransferase;hexokinase (EC 2.7.1.1, 2.7.1.2), encoded by NP_696504.1 or NP_696505.1 or NP_696841.1 or NP_696843.1.
Subsystem: trehalose degradation IV

- ATP + D-Glucose => ADP + D-glucose-6-phosphate + H+ in the system. glucokinase;alpha-D-glucopyranose 6-kinase;ATP:D-glucose 6-phosphotransferase;hexokinase (EC 2.7.1.1, 2.7.1.2), encoded by NP_696504.1 or NP_696505.1 or NP_696841.1 or NP_696843.1.
- alpha-D-glucopyranose 1-phosphate <=> D-glucose-6-phosphate in the system. phosphoglucomutase;alpha-phosphoglucomutase (EC 5.4.2.2), encoded by NP_696782.1.
Subsystem: trehalose degradation V

- alpha-D-glucopyranose 1-phosphate + H+ + UTP <=> UDP-alpha-D-glucose + diphosphate in the system. UTP-glucose-1-phosphate uridylyltransferase;UTP--glucose-1-phosphate uridylyltransferase;UDP-glucose pyrophosphorylase;UTPmdashglucose-1-phosphate uridylyltransferase;UTP:glucose-1-phosphate uridylyltransferase;UDP-galactose/glucose pyrophosphorylase;UDP-D-glucose pyrophosphorylase (EC 2.7.7.64, 2.7.7.9), encoded by NP_695920.1. PMID 16829585.
- alpha-D-glucopyranose 1-phosphate <=> D-glucose-6-phosphate in the system. phosphoglucomutase;alpha-phosphoglucomutase (EC 5.4.2.2), encoded by NP_696782.1.
Subsystem: UDP-alpha-D-glucose biosynthesis I

- alpha-D-glucopyranose 1-phosphate + H+ + UTP <=> UDP-alpha-D-glucose + diphosphate in the system. UTP-glucose-1-phosphate uridylyltransferase;UTP--glucose-1-phosphate uridylyltransferase;UDP-glucose pyrophosphorylase;UTPmdashglucose-1-phosphate uridylyltransferase;UTP:glucose-1-phosphate uridylyltransferase;UDP-galactose/glucose pyrophosphorylase;UDP-D-glucose pyrophosphorylase (EC 2.7.7.64, 2.7.7.9), encoded by NP_695920.1. PMID 16829585.
Subsystem: type I lipoteichoic acid biosynthesis (S. aureus)

- ATP + alpha-D-glucopyranose 1-phosphate + H+ => ADP-alpha-D-glucose + diphosphate in the system. ADP-glucose pyrophosphorylase;glucose 1-phosphate adenylyltransferase;glucose-1-phosphate adenylyltransferase (EC 2.7.7.27), encoded by NP_696043.1.
- alpha-D-glucopyranose 1-phosphate <=> D-glucose-6-phosphate in the system. phosphoglucomutase;alpha-phosphoglucomutase (EC 5.4.2.2), encoded by NP_696782.1.
Subsystem: glycogen biosynthesis I (from ADP-D-Glucose)

- D-glucose-6-phosphate + NADP+ => 6-phospho D-glucono-1,5-lactone + NADPH + H+ in the system. glucose-6-phosphate dehydrogenase;glucose-6-phosphate 1-dehydrogenase;NADP+-dependent glucose-6-phosphate dehydrogenase (EC 1.1.1.49), encoded by NP_695641.1.
- D-glucose-6-phosphate <=> beta-D-fructofuranose 6-phosphate in the system. phosphohexose isomerase;phosphoglucose isomerase;glucose-6-phosphate isomerase;Glucose-6-phosphate isomerase;glucose 6-phosphate isomerase (EC 5.3.1.9), encoded by NP_695484.1.
Subsystem: formaldehyde oxidation I

- D-glucose-6-phosphate + NADP+ => 6-phospho D-glucono-1,5-lactone + NADPH + H+ in the system. glucose-6-phosphate dehydrogenase;glucose-6-phosphate 1-dehydrogenase;NADP+-dependent glucose-6-phosphate dehydrogenase (EC 1.1.1.49), encoded by NP_695641.1.
- D-gluconate 6-phosphate + NADP+ => CO2 + NADPH + D-ribulose 5-phosphate in the system. 6-phosphogluconate dehydrogenase, decarboxylating;6-phosphogluconate dehydrogenase (decarboxylating) (EC 1.1.1.44), encoded by NP_695644.1.
Subsystem: pentose phosphate pathway (oxidative branch) I

- D-glucose-6-phosphate + NADP+ => 6-phospho D-glucono-1,5-lactone + NADPH + H+ in the system. glucose-6-phosphate dehydrogenase;glucose-6-phosphate 1-dehydrogenase;NADP+-dependent glucose-6-phosphate dehydrogenase (EC 1.1.1.49), encoded by NP_695641.1.
Subsystem: superpathway of glycolysis and the Entner-Doudoroff pathway

- 6-sulfo-D-quinovose => 6-deoxy-6-sulfo-D-fructose in the system. sulfoquinovose isomerase (EC 5.3.1.31), encoded by NP_696501.1. PMID 24463506.
Subsystem: sulfoquinovose degradation I

- ATP + (R)-glycerate => 2-phospho-D-glycerate + ADP + H+ in the system. glycerate 2-kinase (EC 2.7.1.165), encoded by NP_696022.1.
Subsystem: 2-O-alpha-mannosyl-D-glycerate degradation

- ATP + (R)-glycerate => 2-phospho-D-glycerate + ADP + H+ in the system. glycerate 2-kinase (EC 2.7.1.165), encoded by NP_696022.1.
Subsystem: D-galactarate degradation I

- ATP + (R)-glycerate => 2-phospho-D-glycerate + ADP + H+ in the system. glycerate 2-kinase (EC 2.7.1.165), encoded by NP_696022.1.
Subsystem: D-glucarate degradation I

- ATP + (R)-glycerate => 2-phospho-D-glycerate + ADP + H+ in the system. glycerate 2-kinase (EC 2.7.1.165), encoded by NP_696022.1.
Subsystem: glycolate and glyoxylate degradation I

- UDP-alpha-D-galactose <=> UDP-alpha-D-galactofuranose in the system. UDP-galactopyranose mutase (EC 5.4.99.9), encoded by NP_696410.1.
Subsystem: O-antigen building blocks biosynthesis (E. coli)

- UDP-alpha-D-galactose <=> UDP-alpha-D-galactofuranose in the system. UDP-galactopyranose mutase (EC 5.4.99.9), encoded by NP_696410.1.
Subsystem: UDP-alpha-D-galactofuranose biosynthesis

- UDP-alpha-D-glucose <=> UDP-alpha-D-galactose in the system. UDP-glucose 4-epimerase;UDP-galactose 4-epimerase;UDP-D-glucose/UDP-D-galactose 4-epimerase;UDP-glucose-4-epimerase (EC 5.1.3.2), encoded by NP_696795.1 or NP_696822.1.
- UDP-alpha-D-galactose <=> UDP-alpha-D-galactofuranose in the system. UDP-galactopyranose mutase (EC 5.4.99.9), encoded by NP_696410.1.
Subsystem: superpathway of UDP-glucose-derived O-antigen building blocks biosynthesis

- 3-phospho-L-serine + H2O => phosphate + L-serine in the system. 3-phospho-L-serine phosphatase;3-phosphoserine phosphatase;L-3-phosphoserine phosphatase (EC 3.1.3.3), encoded by NP_696939.1.
- 3-phospho-D-glycerate + NAD+ <=> 3-phosphooxypyruvate + NADH + H+ in the system. D-3-phosphoglycerate dehydrogenase (EC 1.1.1.95), encoded by NP_696477.1 or NP_696723.1.
Subsystem: L-serine biosynthesis I

- isopentenyl diphosphate + geranyl diphosphate => (2E,6E)-farnesyl diphosphate + diphosphate in the system. farnesyl diphosphate synthase;omega,E,E-farnesyl diphosphate synthase;farnesyl pyrophosphate synthase (EC 2.5.1.10), encoded by NP_696587.1.
- isopentenyl diphosphate + (2E,6E)-farnesyl diphosphate => geranylgeranyl diphosphate + diphosphate in the system. geranylgeranyl pyrophosphate synthase;geranylgeranyl diohosphate synthase;geranylgeranyl diphosphate synthase;omega,E,E,E-geranyl-geranyl diphosphate synthase;farnesyltranstransferase;fusicoccadiene synthase (EC 2.5.1.29), encoded by NP_696587.1.
Subsystem: methyl phomopsenoate biosynthesis

- ATP + formate + H4PteGlun <=> ADP + FORMYL-THF-GLU-N + phosphate in the system. formate--tetrahydrofolate ligase;formate:tetrahydrofolate ligase;formyltetrahydrofolate synthetase;formate:tetrahydropteroylpolyglutamate ligase;formate-tetrahydrofolate ligase (EC 6.3.4.3), encoded by NP_695673.1.
Subsystem: folate polyglutamylation

- methylglyoxal + NADPH + H+ => acetol + NADP+ in the system. methylglyoxal reductase, encoded by NP_695494.1.
Subsystem: detoxification of reactive carbonyls in chloroplasts

- methylglyoxal + NADPH + H+ => acetol + NADP+ in the system. methylglyoxal reductase, encoded by NP_695494.1.
Subsystem: methylglyoxal degradation III

- 4-(gamma-L-glutamylamino)butanoate + H2O => 4-aminobutanoate + L-glutamate in the system. gamma-glutamyl-gamma-aminobutyrate hydrolase (EC 3.5.1.94), encoded by NP_695476.1.
Subsystem: putrescine degradation II

- isopentenyl diphosphate + (2E,6E)-farnesyl diphosphate => geranylgeranyl diphosphate + diphosphate in the system. geranylgeranyl pyrophosphate synthase;geranylgeranyl diohosphate synthase;geranylgeranyl diphosphate synthase;omega,E,E,E-geranyl-geranyl diphosphate synthase;farnesyltranstransferase;fusicoccadiene synthase (EC 2.5.1.29), encoded by NP_696587.1.
Subsystem: brassicicene C biosynthesis

- isopentenyl diphosphate + (2E,6E)-farnesyl diphosphate => geranylgeranyl diphosphate + diphosphate in the system. geranylgeranyl pyrophosphate synthase;geranylgeranyl diohosphate synthase;geranylgeranyl diphosphate synthase;omega,E,E,E-geranyl-geranyl diphosphate synthase;farnesyltranstransferase;fusicoccadiene synthase (EC 2.5.1.29), encoded by NP_696587.1.
Subsystem: fusicoccin A biosynthesis

- isopentenyl diphosphate + (2E,6E)-farnesyl diphosphate => geranylgeranyl diphosphate + diphosphate in the system. geranylgeranyl pyrophosphate synthase;geranylgeranyl diohosphate synthase;geranylgeranyl diphosphate synthase;omega,E,E,E-geranyl-geranyl diphosphate synthase;farnesyltranstransferase;fusicoccadiene synthase (EC 2.5.1.29), encoded by NP_696587.1.
Subsystem: geranylgeranyl diphosphate biosynthesis

- isopentenyl diphosphate + (2E,6E)-farnesyl diphosphate => geranylgeranyl diphosphate + diphosphate in the system. geranylgeranyl pyrophosphate synthase;geranylgeranyl diohosphate synthase;geranylgeranyl diphosphate synthase;omega,E,E,E-geranyl-geranyl diphosphate synthase;farnesyltranstransferase;fusicoccadiene synthase (EC 2.5.1.29), encoded by NP_696587.1.
Subsystem: ophiobolin F biosynthesis

- isopentenyl diphosphate + (2E,6E)-farnesyl diphosphate => geranylgeranyl diphosphate + diphosphate in the system. geranylgeranyl pyrophosphate synthase;geranylgeranyl diohosphate synthase;geranylgeranyl diphosphate synthase;omega,E,E,E-geranyl-geranyl diphosphate synthase;farnesyltranstransferase;fusicoccadiene synthase (EC 2.5.1.29), encoded by NP_696587.1.
Subsystem: paspaline biosynthesis

- isopentenyl diphosphate + (2E,6E)-farnesyl diphosphate => geranylgeranyl diphosphate + diphosphate in the system. geranylgeranyl pyrophosphate synthase;geranylgeranyl diohosphate synthase;geranylgeranyl diphosphate synthase;omega,E,E,E-geranyl-geranyl diphosphate synthase;farnesyltranstransferase;fusicoccadiene synthase (EC 2.5.1.29), encoded by NP_696587.1.
Subsystem: plaunotol biosynthesis

- ATP + riboflavin => ADP + FMN + H+ in the system. riboflavin kinase (EC 2.7.1.26), encoded by NP_696771.1.
- ATP + FMN + H+ => FAD + diphosphate in the system. FAD synthetase;FMN adenylyltransferase (EC 2.7.7.2), encoded by NP_696771.1.
Subsystem: flavin biosynthesis I (bacteria and plants)

- ATP + FMN + H+ => FAD + diphosphate in the system. FAD synthetase;FMN adenylyltransferase (EC 2.7.7.2), encoded by NP_696771.1.
Subsystem: flavin biosynthesis II (archaea)

- ATP + riboflavin => ADP + FMN + H+ in the system. riboflavin kinase (EC 2.7.1.26), encoded by NP_696771.1.
- ATP + FMN + H+ => FAD + diphosphate in the system. FAD synthetase;FMN adenylyltransferase (EC 2.7.7.2), encoded by NP_696771.1.
Subsystem: flavin biosynthesis III (fungi)